Cardiolipin Biosynthesis CL(12:0/14:1(11Z)/22:0/24:0) (SMP0005765, PW006563)

Organism: Saccharomyces cerevisiae
Category: Metabolite Pathway / Metabolic

Description:
The biosynthesis of cardiolipin (CL) begins in the endoplasmic reticulum. Glycerone phosphate interacts with an NADPH resulting in the release of NADP and glycerol 3-phosphate. Glycerol 3-phosphate reacts with glycerol-3-phosphate O-acyltransferase resulting in the release of 1-acyl-sn-glycerol 3-phosphate (lysophosphatidic acid or LysoPA). The resulting compound reacts with an acyl-CoA via lysophosphatidate acyltransferase, resulting in the release of a phosphatidic acid (PA or 1,2-diacyl-sn-glycerol 3-phosphate). Phosphatidic acid is transported to the mitochondrial outer membrane. Once in, it gets transported into the mitochondrial inner membrane. The phosphatidic acid reacts with cytidine triphosphate through a phosphatidate cytidyltransferase resulting in the release of a CDP-diacylglycerol (CDP-DG). The resulting compound reacts with a glycerol 3-phosphate through a CDP-diacylglycerol-glycerol-3-phosphate 3-phosphatidyltransferase resulting in the release of cytidine monophosphate and phosphatidylglycerophosphate (PGP). PGP reacts with phosphatidylglycerophosphatase GEP4 resulting in the release of phosphatidylglycerol (PG). PG reacts with a CDP-DG through a cardiolipin synthase resulting in the release of CL and cytidine monophosphate. Cardiolipin remodelling begins with the removal of an acyl chain to form 1-monolysocardiolipin (1-MLCL) via the lipase Cld1p. This is followed by the enzyme Taz1p transferring an acyl chain from a phospholipid (e.g. phosphatidylcholine) to reform cardiolipin.

Reactions:
1. Hydrogen Ion + Glycerone phosphate + NADPH => NADP + Glycerol 3-phosphate
2. (2E)-Hexadecenoyl-CoA + Glycerol 3-phosphate => Coenzyme A + 1-palmitoylglycerol 3-phosphate; catalyst: Glycerol-3-phosphate O-acyltransferase (GPT2, SCT1)
3. Palmityl-CoA + 1-palmitoylglycerol 3-phosphate => Coenzyme A + PA(12:0/14:1(11Z)); catalyst: oleoyl-CoA: lysophosphatidate acyltransferase (LOA1, ALE1, TGL4, SLC1, TGL5)
4. Transport: PA(12:0/14:1(11Z)) [Endoplasmic Reticulum] => PA(12:0/14:1(11Z)) [Mitochondrial Outer Membrane]; transporter: ERMES COMPLEX (MMM1, MDM12, MDM10, MDM34)
5. Transport: PA(12:0/14:1(11Z)) [Mitochondrial Outer Membrane] => PA(12:0/14:1(11Z)) [Inner Membrane]; transporter: Ups1/Mdm35p heterodimer (UPS1, MDM35)
6. PA(12:0/14:1(11Z)) + Cytidine triphosphate + Hydrogen Ion => CDP-DG(12:0/14:1(11Z)) + Pyrophosphate; catalyst: Phosphatidate cytidylyltransferase (CDS1, TAM41); EC 2.7.7.41
7. CDP-DG(12:0/14:1(11Z)) + Glycerol 3-phosphate => Cytidine monophosphate + PGP(16:0/16:0) + Hydrogen Ion; catalyst: CDP-diacylglycerol--glycerol-3-phosphate 3-phosphatidyltransferase (PGS1); EC 2.7.8.5
8. Water + PGP(16:0/16:0) => PG(16:0/16:0) + Phosphate; catalyst: Phosphatidylglycerophosphatase GEP4, mitochondrial (GEP4); EC 3.1.3.27
9. PG(16:0/16:0) + CDP-DG(22:0/24:0) => Cytidine monophosphate + Hydrogen Ion + CL(12:0/14:1(11Z)/22:0/24:0); catalyst: Cardiolipin synthase (CMP-forming) (CRD1); EC 2.7.8.41
10. CL(12:0/14:1(11Z)/22:0/24:0) => CL(12:0/14:1(11Z)/22:0/24:0) (the change is not specified)
11. CL(12:0/14:1(11Z)/22:0/24:0) => 1-MLCL(0:0/16:0/16:0/16:0); catalyst: lipase Cldp1 (CENPK1137D_3078)
12. 1-MLCL(0:0/16:0/16:0/16:0) => 2-MLCL(16:0/16:0/16:0/0:0)
13. 2-MLCL(16:0/16:0/16:0/0:0) => 2-MLCL(16:0/16:0/16:0/0:0) (the change is not specified)
14. 2-MLCL(16:0/16:0/16:0/0:0) => CL(12:0/14:1(11Z)/22:0/24:0); catalyst: transacylase Taz1p (CENPK1137D_1833)

Proteins:
Glycerol-3-phosphate O-acyltransferase 2 (GPT2, P36148); Glycerol-3-phosphate O-acyltransferase 1 (SCT1, P32784); acyl-CoA:lyso-phospholipid acyltransferase (ALE1, Q08548); Probable 1-acyl-sn-glycerol-3-phosphate acyltransferase (SLC1, P33333); Lipase 4 (TGL4, P36165); Lysophosphatidic acid:oleoyl-CoA acyltransferase 1 (LOA1, Q06508); Lipase 5 (TGL5, Q12043); CDP-diacylglycerol--glycerol-3-phosphate 3-phosphatidyltransferase (PGS1, P25578); Phosphatidate cytidylyltransferase, mitochondrial (TAM41, P53230); Phosphatidylglycerophosphatase GEP4, mitochondrial (GEP4, P38812); Protein UPS1, mitochondrial (UPS1, Q05776); Mitochondrial distribution and morphology protein 34 (MDM34, P53083); Phosphatidate cytidylyltransferase (CDS1, P38221); Mitochondrial distribution and morphology protein 35 (MDM35, O60200); Maintenance of mitochondrial morphology protein 1 (MMM1, P41800); Mitochondrial distribution and morphology protein 10 (MDM10, P18409); Mitochondrial distribution and morphology protein 12 (MDM12, Q92328); Cardiolipin synthase (CMP-forming) (CRD1, Q07560); lipase Cldp1 (CENPK1137D_3078, N1P9W4); transacylase Taz1p (CENPK1137D_1833, N1NWI7)

Metabolites:
(2E)-Hexadecenoyl-CoA; 1-MLCL(0:0/16:0/16:0/16:0); 1-palmitoylglycerol 3-phosphate; 2-MLCL(16:0/16:0/16:0/0:0); CDP-DG(12:0/14:1(11Z)); CDP-DG(22:0/24:0); CL(12:0/14:1(11Z)/22:0/24:0); Coenzyme A; Cytidine monophosphate; Cytidine triphosphate; Glycerol 3-phosphate; Glycerone phosphate; Hydrogen Ion; NADP; NADPH; PA(12:0/14:1(11Z)); PG(16:0/16:0); PGP(16:0/16:0); Palmityl-CoA; Phosphate; Pyrophosphate; Water

References:
PMID 8196651, PMID 7961476, PMID 15210723, PMID 7476212, PMID 8789261, PMID 9169874, PMID 11544256, PMID 8196765, PMID 24374639, PMID 7608137, PMID 1332308, PMID 8972579, PMID 8203164